Methylglyoxal Metabolism in an organism or community that the file does not name
Subsystem of NT5074 (franciscozorrilla/melanie_screen_GEMs), a genome-scale metabolic model of an organism or community that the file does not name. It holds 4 reactions and 7 genes.
The model file names no subsystems; reactions are grouped by the subsystem or pathway that their identifiers have in BiGG, VMH, KEGG or MetaCyc, so a group may be only a fragment of its pathway.

reaction | equation | compartment | EC | gene rule | PMID
MGSA: Methylglyoxal synthase | Dihydroxyacetone phosphate → Methylglyoxal + Phosphate | cytosol | 4.2.3.3 | NZ_CP050956_1_2026 or NZ_CP050956_1_227 (can also be spontaneous) | -
ALR2: Aldose reductase (methylglyoxal) | H+ + Methylglyoxal + NADPH → Acetol + NADP+ | cytosol | 1.1.1.- | NZ_CP050956_1_114 or NZ_CP050956_1_3116 or NZ_CP050956_1_3650 | -
LGTHL: Lactoylglutathione lyase | Reduced glutathione + Methylglyoxal → (R)-S-Lactoylglutathione | cytosol | 4.4.1.5 | NZ_CP050956_1_2120 | -
GLYOX: Hydroxyacylglutathione hydrolase | H2O + (R)-S-Lactoylglutathione → Reduced glutathione + H+ + D-Lactate | cytosol | 3.1.2.6 | NZ_CP050956_1_41 | -